One subsystem of Path2Models BMID000000142779, a genome-scale metabolic model of Helicobacter pylori (strain F57): 1 reaction and 4 genes.
The model assigns no subsystems; reactions are grouped by the KEGG pathway of their KEGG reaction, so a group may be only a fragment of its pathway. Arrows are two-way because the pipeline did not curate directions.

1. Acetyl-CoA:carbon-dioxide ligase (ADP-forming), EC 6.4.1.2
   H(+) + malonyl-CoA(5-) + ADP + phosphate <=> acetyl-CoA(4-) + ATP + bicarbonate  (intracellular)
   Genes: HPF57_0583 or HPF57_0959 or HPF57_1046 or HPF57_1047
   KEGG R00742

Subsystem: Tetracycline biosynthesis